Path2Models BMID000000140859: Cysteine and methionine metabolism
Organism: Tannerella forsythia (strain ATCC 43037 / JCM 10827 / FDC 338)
32 reactions and 27 genes.
The model assigns no subsystems; reactions are grouped by the KEGG pathway of their KEGG reaction, so a group may be only a fragment of its pathway. Arrows are two-way because the pipeline did not curate directions.

reaction | equation | compartment | EC | gene rule | PMID
MNXR861_i: ATP:L-aspartate 4-phosphotransferase | ATP + L-aspartate(1-) ⇌ 4-phosphonato-L-aspartic acid(2-) + ADP | intracellular | 2.7.2.4 | BFO_RS03180 [BFO_0717] or thrA [BFO_3153] or MetaCyc_GHRQ_716_MONOMER or MetaCyc_GHRQ_2999_MONOMER | -
MNXR832_i: L-Aspartate-4-semialdehyde:NADP+ oxidoreductase (phosphorylating) | H(+) + 4-phosphonato-L-aspartic acid(2-) + NADPH ⇌ L-aspartate 4-semialdehyde + NADP(+) + phosphate | intracellular | 1.2.1.11 | BFO_RS04970 [BFO_1138] or MetaCyc_GHRQ_1136_MONOMER | -
MNXR3044_i: L-Homoserine:NAD+ oxidoreductase | H(+) + NADH(2-) + L-aspartate 4-semialdehyde ⇌ L-homoserine zwitterion + NAD(+) | intracellular | 1.1.1.3 | thrA [BFO_3153] | -
MNXR3045_i: L-homoserine:NADP+ oxidoreductase | H(+) + L-aspartate 4-semialdehyde + NADPH ⇌ L-homoserine zwitterion + NADP(+) | intracellular | 1.1.1.3 | thrA [BFO_3153] or MetaCyc_GHRQ_2999_MONOMER | -
MNXR3051_i: Succinyl-CoA:L-homoserine O-succinyltransferase | CoA + O-succinyl-L-homoserinate(1-) ⇌ L-homoserine zwitterion + succinyl-CoA(5-) | intracellular | 2.3.1.46 | metA [BFO_0840] | -
MNXR3046_i: Acetyl-CoA:L-homoserine O-acetyltransferase | CoA + O-acetyl-L-homoserine zwitterion ⇌ acetyl-CoA(4-) + L-homoserine zwitterion | intracellular | 2.3.1.31 | - | -
MNXR4808_i: acetyl-CoA:L-serine O-acetyltransferase | CoA + O-acetyl-L-serine zwitterion ⇌ acetyl-CoA(4-) + L-serine | intracellular | 2.3.1.30 | epsC [BFO_0336] or MetaCyc_GHRQ_335_MONOMER | -
MNXR4815_i: L-Serine hydro-lyase | 2-aminoacrylic acid + H2O ⇌ L-serine | intracellular | 4.3.1.17 | BFO_RS07595 [BFO_1742] | -
MNXR1363_i: L-serine hydro-lyase (adding homocysteine; L-cystathionine-forming) | H2O + L-cystathionine dizwitterion ⇌ homocysteine zwitterion + L-serine | intracellular | 4.2.1.22 | MetaCyc_GHRQ_336_MONOMER or MetaCyc_GHRQ_2907_MONOMER | -
MNXR3495_i: 5-Methyltetrahydrofolate:L-homocysteine S-methyltransferase | L-methionine zwitterion + (6S)-5,6,7,8-tetrahydrofolate ⇌ homocysteine zwitterion + 5-methyltetrahydrofolate(2-) | intracellular | 2.1.1.13, 2.1.1.14 | metH [BFO_0838] or MetaCyc_GHRQ_837_MONOMER | -
MNXR1361_i: L-cystathionine L-homocysteine-lyase (deaminating; pyruvate-forming) | H2O + L-cystathionine dizwitterion ⇌ homocysteine zwitterion + NH4(+) + pyruvate | intracellular | 4.4.1.8 | BFO_RS07745 [BFO_1777] or MetaCyc_GHRQ_1772_MONOMER | -
MNXR578_i: S-Adenosyl-L-homocysteine hydrolase | S-adenosyl-L-homocysteine + H2O ⇌ homocysteine zwitterion + adenosine | intracellular | 3.3.1.1 | ahcY [BFO_1130] or MetaCyc_GHRQ_1128_MONOMER | -
MNXR30666_i: O-acetyl-L-homoserine:hydrogen sulfide S-(3-amino-3-carboxypropyl)transferase | O-acetyl-L-homoserine zwitterion + hydrogen sulfide ⇌ homocysteine zwitterion + acetate | intracellular | 2.5.1.49, 4.2.99.10, 4.2.99.8 | BFO_RS12630 [BFO_3058] or MetaCyc_GHRQ_837_MONOMER or MetaCyc_GHRQ_2907_MONOMER | -
MNXR30965_i: O3-acetyl-L-serine:hydrogen-sulfide 2-amino-2-carboxyethyltransferase | acetate + L-cysteine zwitterion ⇌ O-acetyl-L-serine zwitterion + hydrogen sulfide | intracellular | 2.5.1.47, 2.5.1.49, 2.5.1.65, 4.2.99.8 | cysK [BFO_0337] or MetaCyc_GHRQ_336_MONOMER or MetaCyc_GHRQ_2907_MONOMER | -
MNXR1354_i: O3-Acetyl-L-serine acetate-lyase (adding hydrogen sulfide) | H(+) + S-sulfo-L-cysteine + acetate ⇌ trioxidosulfanidosulfate(1-) + O-acetyl-L-serine zwitterion | intracellular | 2.5.1.47, 2.5.1.48 | MetaCyc_GHRQ_336_MONOMER or MetaCyc_GHRQ_2907_MONOMER | -
MNXR14935_i: O-acetyl-L-homoserine acetate-lyase (L-homocysteine forming) | H(+) + thioredoxin + trioxidosulfanidosulfate(1-) + O-acetyl-L-homoserine zwitterion ⇌ homocysteine zwitterion + thioredoxin disulfide + acetate + HSO(3)(-) | intracellular | 2.5.1.49 | BFO_RS12630 [BFO_3058] | -
MNXR2929_i: S-Adenosyl-L-methionine:L-homocysteine S-methyltransferase | H(+) + S-adenosyl-L-homocysteine + L-methionine zwitterion ⇌ homocysteine zwitterion + S-adenosyl-L-methionine | intracellular | 2.1.1.-, 2.1.1.10 | metH [BFO_0838] | -
MNXR3487_i: ATP:L-methionine S-adenosyltransferase | H2O + ATP + L-methionine zwitterion ⇌ diphosphate(3-) + S-adenosyl-L-methionine + phosphate | intracellular | 2.5.1.6 | metK [BFO_1539] or MetaCyc_GHRQ_1534_MONOMER | -
MNXR59724_i: S-Adenosyl-L-methionine:DNA (cytosine-5-)-methyltransferase | H(+) + a DNA 5-methylcytosine + S-adenosyl-L-homocysteine ⇌ DNA-Cytosines + S-adenosyl-L-methionine | intracellular | 2.1.1.37 | BFO_RS02800 [BFO_0631] or MetaCyc_GHRQ_2128_MONOMER | -
MNXR949_i: Trimethylaminoacetate:L-homosysteine S-methyltransferase | homocysteine zwitterion + betaine ⇌ N,N-dimethylglycine zwitterion + L-methionine zwitterion | intracellular | 2.1.1.5 | metH [BFO_0838] | -
MNXR7613_i: 5-Methyltetrahydropteroyltri-L-glutamate:L-homocysteine S-methyltransferase | homocysteine zwitterion + 5-methyltetrahydropteroyltri-L-glutamate(4-) ⇌ tetrahydropteroyltri-L-glutamate(4-) + L-methionine zwitterion | intracellular | 2.1.1.14 | metH [BFO_0838] or MetaCyc_GHRQ_837_MONOMER | -
MNXR4623_i: S-(5-deoxy-D-ribos-5-yl)-L-homocysteine homocysteine-lyase [(4S)-4,5-dihydroxypentan-2,3-dione-forming] | homocysteine zwitterion + (S)-4,5-dihydroxypentane-2,3-dione ⇌ S-(5-deoxy-D-ribos-5-yl)-L-homocysteine zwitterion | intracellular | 4.4.1.21 | - | -
MNXR579_i: S-Adenosyl-L-homocysteine homocysteinylribohydrolase | adenine + S-(5-deoxy-D-ribos-5-yl)-L-homocysteine zwitterion ⇌ S-adenosyl-L-homocysteine + H2O | intracellular | 3.2.2.9 | - | -
MNXR32753_i: L-Cysteine hydrogen-sulfide-lyase (deaminating; pyruvate-forming) | H2O + L-cysteine zwitterion ⇌ H(+) + NH4(+) + pyruvate + hydrogen sulfide | intracellular | 4.1.99.1, 4.4.1.1, 4.4.1.8 | BFO_RS07745 [BFO_1777] | -
MNXR1351_i: L-Cystine L-Cysteine-lyase (deaminating) | H2O + L-cystine zwitterion ⇌ NH4(+) + pyruvate + 3-disulfanyl-L-alanine zwitterion | intracellular | 4.4.1.1, 4.4.1.8 | BFO_RS07745 [BFO_1777] | -
MNXR1358_i: L-cystathionine cysteine-lyase (deaminating; 2-oxobutanoate-forming) | H2O + L-cystathionine dizwitterion ⇌ NH4(+) + 2-oxobutanoate + L-cysteine zwitterion | intracellular | 4.4.1.1 | MetaCyc_GHRQ_336_MONOMER | -
MNXR1357_i: L-cysteine:2-oxoglutarate aminotransferase | 2-oxoglutarate + L-cysteine zwitterion ⇌ 3-mercaptopyruvate + glutamate(1-) | intracellular | 2.6.1.1 | BFO_RS07260 [BFO_1665] or BFO_RS12605 [BFO_3053] | -
MNXR30967_i: L-Cysteine:2-oxoglutarate aminotransferase | 2-oxoglutarate + L-cysteine zwitterion ⇌ 3-mercaptopyruvate + L-glutamate | intracellular | 2.6.1.1, 2.6.1.3 | BFO_RS07260 [BFO_1665] or BFO_RS12605 [BFO_3053] | -
MNXR31786_i: L-cysteate:2-oxoglutarate aminotransferase | 2-oxoglutarate + L-cysteate(1-) ⇌ 3-sulfonatopyruvate(2-) + L-glutamate | intracellular | 2.6.1.1 | BFO_RS07260 [BFO_1665] or BFO_RS12605 [BFO_3053] or MetaCyc_GHRQ_1660_MONOMER | -
MNXR54915_i: 3-sulfino-L-alanine:2-oxoglutarate aminotransferase | 2-oxoglutarate + 3-sulfino-L-alanine ⇌ 3-sulfinyl-pyruvate + L-glutamate | intracellular | 2.6.1.-, 2.6.1.1 | BFO_RS07260 [BFO_1665] or BFO_RS12605 [BFO_3053] | -
MNXR4843_i: O-Succinyl-L-homoserine succinate-lyase (adding cysteine) | H(+) + succinate(2-) + L-cystathionine dizwitterion ⇌ L-cysteine zwitterion + O-succinyl-L-homoserinate(1-) | intracellular | 2.5.1.48, 4.2.99.9 | MetaCyc_GHRQ_2907_MONOMER | -
MNXR3650_i: 5-Methylthio-5-deoxy-D-ribose-1-phosphate ketol-isomerase | S-methyl-5-thio-alpha-D-ribose 1-phosphate(2-) ⇌ S-methyl-5-thio-D-ribulose 1-phosphate(2-) | intracellular | 5.3.1.23 | - | -

Genes: BFO_RS03180, thrA, MetaCyc_GHRQ_716_MONOMER, MetaCyc_GHRQ_2999_MONOMER, BFO_RS04970, MetaCyc_GHRQ_1136_MONOMER, metH, MetaCyc_GHRQ_837_MONOMER, BFO_RS07745, MetaCyc_GHRQ_1772_MONOMER, metK, MetaCyc_GHRQ_1534_MONOMER, ahcY, MetaCyc_GHRQ_1128_MONOMER, BFO_RS02800, MetaCyc_GHRQ_2128_MONOMER, cysK, MetaCyc_GHRQ_336_MONOMER, MetaCyc_GHRQ_2907_MONOMER, epsC, MetaCyc_GHRQ_335_MONOMER, BFO_RS07595, BFO_RS07260, BFO_RS12605, MetaCyc_GHRQ_1660_MONOMER, metA, BFO_RS12630